One subsystem of EMBL GEMs Butyrivibrio fibrisolvens DSM 3071, a genome-scale metabolic model of Butyrivibrio fibrisolvens DSM 3071: 29 reactions and 17 genes.
The model file names no subsystems; reactions are grouped by the subsystem or pathway that their identifiers have in BiGG, VMH, KEGG or MetaCyc, so a group may be only a fragment of its pathway.

1. Acetaldehyde reversible transport
   Acetaldehyde [extracellular space] ⇌ Acetaldehyde [cytosol]
   Genes: none (spontaneous)

2. Acetate reversible transport via proton symport
   Acetate [extracellular space] + H+ [extracellular space] ⇌ Acetate [cytosol] + H+ [cytosol]

3. L alanine reversible transport via proton symport
   L-Alanine [extracellular space] + H+ [extracellular space] ⇌ L-Alanine [cytosol] + H+ [cytosol]
   Genes: WAA20_RS20250 [WP_073389486_1]

4. Alanine-Sodium symporter
   L-Alanine [extracellular space] + Sodium [extracellular space] → L-Alanine [cytosol] + Sodium [cytosol]
   Genes: WAA20_RS20250 [WP_073389486_1]

5. Benzoate transport (diffusion)
   Benzoate [extracellular space] ⇌ Benzoate [cytosol]
   Genes: none (spontaneous)

6. Lysine/Cadaverine antiporter
   1,5-Diaminopentane [cytosol] + H+ [extracellular space] + L-Lysine [extracellular space] → H+ [cytosol] + L-Lysine [cytosol] + 1,5-Diaminopentane [extracellular space]

7. CO2 transporter via diffusion
   CO2 [extracellular space] ⇌ CO2 [cytosol]
   Genes: none (spontaneous)

8. Deoxyribose transport via ABC system
   ATP [cytosol] + H2O [cytosol] + Deoxyribose [extracellular space] → ADP [cytosol] + H+ [cytosol] + Phosphate [cytosol] + Deoxyribose [cytosol]

9. Glyceraldehyde facilitated diffusion
   D-Glyceraldehyde [extracellular space] ⇌ D-Glyceraldehyde [cytosol]

10. Glycolate transport via proton symport, reversible
   Glycolate [extracellular space] + H+ [extracellular space] ⇌ Glycolate [cytosol] + H+ [cytosol]

11. Glycine reversible transport via proton symport
   Glycine [extracellular space] + H+ [extracellular space] ⇌ Glycine [cytosol] + H+ [cytosol]
   Genes: WAA20_RS20250 [WP_073389486_1]

12. Guanine reversible transport via proton symport
   Guanine [extracellular space] + H+ [extracellular space] → Guanine [cytosol] + H+ [cytosol]
   Genes: WAA20_RS07995 [WP_073385257_1]

13. H2O transport via diffusion
   H2O [extracellular space] ⇌ H2O [cytosol]
   Genes: WAA20_RS18940 [WP_073385736_1] (can also be spontaneous)

14. H2St
   Hydrogen sulfide [extracellular space] ⇌ Hydrogen sulfide [cytosol]
   Genes: none (spontaneous)

15. Hypoxanthine reversible transport via proton symport
   H+ [extracellular space] + Hypoxanthine [extracellular space] → H+ [cytosol] + Hypoxanthine [cytosol]
   Genes: WAA20_RS07995 [WP_073385257_1]

16. Potassium reversible transport  via proton symport
   H+ [extracellular space] + Potassium [extracellular space] → H+ [cytosol] + Potassium [cytosol]
   Genes: WAA20_RS13895 [WP_073385506_1] or WP_073388991.1

17. Lactose transport via proton symport
   H+ [extracellular space] + Lactose [extracellular space] ⇌ H+ [cytosol] + Lactose [cytosol]

18. Maltotetraose transport via ABC system, EC 3.6.3
   ATP [cytosol] + H2O [cytosol] + Maltotetraose [extracellular space] → ADP [cytosol] + H+ [cytosol] + Maltotetraose [cytosol] + Phosphate [cytosol]
   Genes: WAA20_RS08010 [WP_073385261_1] and WAA20_RS08015 [WP_073385359_1] and WAA20_RS15755 [WP_073388942_1]

19. Sodium proton antiporter  HNA is 11
   Sodium [cytosol] + H+ [extracellular space] → H+ [cytosol] + Sodium [extracellular space]
   Genes: WAA20_RS11320 [WP_073385994_1] or WAA20_RS03765 [WP_073389647_1]

20. Ammonia reversible transport
   Ammonium [extracellular space] ⇌ Ammonium [cytosol]
   Genes: WAA20_RS01440 [WP_073390238_1] (can also be spontaneous)

21. Nmntp
   H+ [extracellular space] + NMN [extracellular space] → H+ [cytosol] + NMN [cytosol]
   Genes: pnuC [WP_073387830_1]

22. O2 transport  diffusion
   O2 [extracellular space] ⇌ O2 [cytosol]
   Genes: none (spontaneous)

23. Phosphate reversible transport via symport
   H+ [extracellular space] + Phosphate [extracellular space] ⇌ H+ [cytosol] + Phosphate [cytosol]
   Genes: WAA20_RS16175 [WP_081373981_1]

24. L proline reversible transport via proton symport
   H+ [extracellular space] + L-Proline [extracellular space] ⇌ H+ [cytosol] + L-Proline [cytosol]
   Genes: WAA20_RS18850 [WP_073385711_1] or WAA20_RS14570 [WP_073388183_1]

25. Na+/Proline-L symporter
   Sodium [extracellular space] + L-Proline [extracellular space] → Sodium [cytosol] + L-Proline [cytosol]
   Genes: WAA20_RS18850 [WP_073385711_1]

26. Spermidine transport out via proton antiport
   Spermidine [cytosol] + H+ [extracellular space] → H+ [cytosol] + Spermidine [extracellular space]

27. Succinate transport via proton symport
   H+ [extracellular space] + Succinate [extracellular space] ⇌ H+ [cytosol] + Succinate [cytosol]
   Genes: WAA20_RS06780 [WP_073384612_1]

28. Uracil transport via facilated diffusion
   Uracil [extracellular space] ⇌ Uracil [cytosol]
   Genes: WAA20_RS02565 [WP_073388635_1]

29. Urea transport via facilitate diffusion
   Urea [extracellular space] ⇌ Urea [cytosol]

Subsystem: Transport, extracellular